One subsystem of Ehrlichia ruminantium str. Gardel (ModelSEED/ProjectNotebooks), a genome-scale metabolic model of Ehrlichia ruminantium str. Gardel: 5 reactions and 2 genes.
The model file names no subsystems; reactions are grouped by the subsystem or pathway that their identifiers have in BiGG, VMH, KEGG or MetaCyc, so a group may be only a fragment of its pathway.

1. D-Glucosamine 1-phosphate 1,6-phosphomutase, EC 5.4.2.10
   D-Glucosamine1-phosphate <=> D-Glucosamine phosphate  (cytosol)
   Genes: GAP

2. Acetyl-CoA:D-glucosamine-1-phosphate N-acetyltransferase, EC 2.3.1.157
   D-Glucosamine1-phosphate + Acetyl-CoA => CoA + N-Acetyl-D-glucosamine1-phosphate + H+  (cytosol)
   Genes: GAP

3. UTP:N-acetyl-alpha-D-glucosamine-1-phosphate uridylyltransferase, EC 2.7.7.23
   N-Acetyl-D-glucosamine1-phosphate + UTP <=> PPi + UDP-N-acetylglucosamine  (cytosol)
   Genes: GAP

4. Phosphoenolpyruvate:UDP-N-acetyl-D-glucosamine, EC 2.5.1.7
   Phosphoenolpyruvate + UDP-N-acetylglucosamine <=> UDP-N-acetylglucosamine enolpyruvate + H+ + Phosphate  (cytosol)
   Genes: INITIAL

5. UDP-N-acetylmuramate:NADP+ oxidoreductase, EC 1.1.1.158, 1.3.1.98
   NADPH + UDP-N-acetylglucosamine enolpyruvate + H+ => NADP + UDP-MurNAc  (cytosol)
   Genes: GAP

Subsystem: Amino sugar and nucleotide sugar metabolism